filtered-Reactions.tbl (DriesClose/Validation-PaRMMoSaHN): tetracenomycin C biosynthesis
Organism: an organism or community that the file does not name
3 reactions and 3 genes.

- H+ + Malonyl-CoA → CO2 + Acetyl-CoA in the cytosol. malonyl-CoA carboxy-lyase (acetyl-CoA-forming) (EC 4.1.1.9), encoded by BPNJPA_01105.
- Methylmalonyl-CoA → CO2 + Propionyl-CoA in the cytosol. Methylmalonyl-CoA carboxy-lyase (EC 4.1.1.9), encoded by BPNJPA_01105.
- H+ + L-methylmalonyl-CoA → CO2 + Propionyl-CoA in the cytosol. methylmalonyl-CoA carboxy-lyase (EC 7.2.4.3, 4.1.1.41), encoded by (BPNJPA_01105 or BPNJPA_07110) and BPNJPA_07125.

Genes: BPNJPA_01105, BPNJPA_07110, BPNJPA_07125